One subsystem of Actinoplanes_sp_OR16_lcp (mifne/co-cultivation-metabolic-atlas), a genome-scale metabolic model of Actinoplanes sp. OR16: 51 reactions and 38 genes.
The model file names no subsystems; reactions are grouped by the subsystem or pathway that their identifiers have in BiGG, VMH, KEGG or MetaCyc, so a group may be only a fragment of its pathway.

1. D-alanine-D-alanine ligase (reversible), EC 6.3.2.4
   2 D-Alanine + ATP <=> ADP + D-Alanyl-D-alanine + H+ + Phosphate  (cytosol)
   Genes: ACTI_11000 or ACTI_21220 or ACTI_71650

2. UDP-N-acetylmuramoyl-L-alanyl-D-glutamyl-meso-2,6-diaminopimeloyl-D-alanyl-D-alanine synthetase, EC 6.3.2.10
   D-Alanyl-D-alanine + ATP + UDP-N-acetylmuramoyl-L-alanyl-D-gamma-glutamyl-meso-2,6-diaminopimelate => ADP + H+ + Phosphate + UDP-N-acetylmuramoyl-L-alanyl-D-glutamyl-meso-2,6-diaminopimeloyl-D-alanyl-D-alanine  (cytosol)
   Genes: ACTI_36300

3. Phospho-N-acetylmuramoyl-pentapeptide-transferase (meso-2,6-diaminopimelate), EC 2.7.8.13
   Undecaprenyl phosphate + UDP-N-acetylmuramoyl-L-alanyl-D-glutamyl-meso-2,6-diaminopimeloyl-D-alanyl-D-alanine => Undecaprenyl-diphospho-N-acetylmuramoyl-L-alanyl-D-glutamyl-meso-2,6-diaminopimeloyl-D-alanyl-D-alanine + UMP  (cytosol)
   Genes: ACTI_36310

4. UDP-N-acetylglucosamine-N-acetylmuramyl-(pentapeptide)pyrophosphoryl-undecaprenol N-acetylglucosamine transferase, EC 2.4.1.227
   UDP-N-acetyl-D-glucosamine + Undecaprenyl-diphospho-N-acetylmuramoyl-L-alanyl-D-glutamyl-meso-2,6-diaminopimeloyl-D-alanyl-D-alanine => H+ + Undecaprenyl-diphospho-N-acetylmuramoyl-(N-acetylglucosamine)-L-ala-D-glu-meso-2,6-diaminopimeloyl-D-ala-D-ala + UDP  (cytosol)
   Genes: ACTI_36330

5. Fatty-acid-CoA ligase (decanoate transport via vectoral Co-A coupling)
   ATP [cytosol] + Coenzyme A [cytosol] + Decanoate (n-C10:0) [periplasm] + H+ [periplasm] => AMP [cytosol] + Decanoyl-CoA (n-C10:0CoA) [cytosol] + H+ [cytosol] + Diphosphate [cytosol]
   Genes: ACTI_15980 or ACTI_51870

6. Fatty-acid-CoA thioesterase (decanoate), EC 3.1.2.2
   Decanoyl-CoA (n-C10:0CoA) + H2O => Coenzyme A + Decanoate (n-C10:0) + H+  (cytosol)
   Genes: ACTI_36890

7. Fatty-acid-CoA ligase (dodecanoate transport via vectoral Co-A coupling)
   ATP [cytosol] + Coenzyme A [cytosol] + Dodecanoate (n-C12:0) [periplasm] + H+ [periplasm] => AMP [cytosol] + Dodecanoyl-CoA (n-C12:0CoA) [cytosol] + H+ [cytosol] + Diphosphate [cytosol]
   Genes: ACTI_15980 or ACTI_51870

8. Fatty-acid-CoA thioesterase (dodecanoate), EC 3.1.2.2
   Dodecanoyl-CoA (n-C12:0CoA) + H2O => Coenzyme A + Dodecanoate (n-C12:0) + H+  (cytosol)
   Genes: ACTI_36890

9. Acyl-[acyl-carrier-protein] synthetase  (n-C12:0), EC 6.2.1.
   Acyl carrier protein + ATP + Dodecanoate (n-C12:0) => AMP + Dodecanoyl-ACP (n-C12:0ACP) + Diphosphate  (cytosol)
   Genes: ACTI_25010 or (ACTI_25010 and ACTI_34100)

10. Fatty-acyl-ACP hydrolase, EC 3.1.2.21
   Dodecanoyl-ACP (n-C12:0ACP) + H2O => Acyl carrier protein + Dodecanoate (n-C12:0) + H+  (cytosol)
   Genes: ACTI_26650

11. Acyl-[acyl-carrier-protein] synthetase (n-C14:0), EC 6.2.1.20
   Acyl carrier protein + ATP + Tetradecanoate (n-C14:0) => AMP + Myristoyl-ACP (n-C14:0ACP) + Diphosphate  (cytosol)
   Genes: ACTI_25010 or (ACTI_25010 and ACTI_34100)

12. Fatty-acyl-ACP hydrolase, EC 3.1.2.14
   H2O + Myristoyl-ACP (n-C14:0ACP) => Acyl carrier protein + H+ + Tetradecanoate (n-C14:0)  (cytosol)
   Genes: ACTI_26650

13. Acyl-[acyl-carrier-protein] synthetase  (n-C14:1), EC 6.2.1.20
   Acyl carrier protein + ATP + Tetradecenoate (n-C14:1) => AMP + Diphosphate + Cis-tetradec-7-enoyl-[acyl-carrier protein] (n-C14:1)  (cytosol)
   Genes: ACTI_25010 or (ACTI_25010 and ACTI_34100)

14. Fatty-acyl-ACP hydrolase, EC 3.1.2.14
   H2O + Cis-tetradec-7-enoyl-[acyl-carrier protein] (n-C14:1) => Acyl carrier protein + H+ + Tetradecenoate (n-C14:1)  (cytosol)
   Genes: ACTI_26650

15. Acyl-[acyl-carrier-protein] synthetase  (n-C16:0), EC 6.2.1.20
   Acyl carrier protein + ATP + Hexadecanoate (n-C16:0) => AMP + Palmitoyl-ACP (n-C16:0ACP) + Diphosphate  (cytosol)
   Genes: ACTI_25010 or (ACTI_25010 and ACTI_34100)

16. Fatty-acyl-ACP hydrolase, EC 3.1.2.14
   H2O + Palmitoyl-ACP (n-C16:0ACP) => Acyl carrier protein + H+ + Hexadecanoate (n-C16:0)  (cytosol)
   Genes: ACTI_26650

17. Acyl-[acyl-carrier-protein] synthetase  (n-C16:1)
   Acyl carrier protein + ATP + Hexadecenoate (n-C16:1) => AMP + Cis-hexadec-9-enoyl-[acyl-carrier protein] (n-C16:1) + Diphosphate  (cytosol)
   Genes: ACTI_25010 or (ACTI_25010 and ACTI_34100)

18. Fatty-acyl-ACP hydrolase, EC 3.1.2.14
   H2O + Cis-hexadec-9-enoyl-[acyl-carrier protein] (n-C16:1) => Acyl carrier protein + H+ + Hexadecenoate (n-C16:1)  (cytosol)
   Genes: ACTI_26650

19. Acyl-[acyl-carrier-protein] synthetase  (n-C18:1)
   Acyl carrier protein + ATP + Octadecenoate (n-C18:1) => AMP + Cis-octadec-11-enoyl-[acyl-carrier protein] (n-C18:1) + Diphosphate  (cytosol)
   Genes: ACTI_25010 or (ACTI_25010 and ACTI_34100)

20. Acyl-[acyl-carrier-protein] synthetase  (n-C18:0), EC 6.2.1.20
   Acyl carrier protein + ATP + Octadecanoate (n-C18:0) => AMP + Octadecanoyl-ACP (n-C18:0ACP) + Diphosphate  (cytosol)
   Genes: ACTI_25010 or (ACTI_25010 and ACTI_34100)

21. Fatty-acid-CoA ligase (tetradecanoate transport via vectoral Co-A coupling)
   ATP [cytosol] + Coenzyme A [cytosol] + H+ [periplasm] + Tetradecanoate (n-C14:0) [periplasm] => AMP [cytosol] + H+ [cytosol] + Diphosphate [cytosol] + Tetradecanoyl-CoA (n-C14:0CoA) [cytosol]
   Genes: ACTI_15980 or ACTI_51870

22. Fatty-acid-CoA thioesterase (tetradecanoate), EC 3.1.2.2
   H2O + Tetradecanoyl-CoA (n-C14:0CoA) => Coenzyme A + H+ + Tetradecanoate (n-C14:0)  (cytosol)
   Genes: ACTI_29090 or ACTI_36890

23. Fatty-acid-CoA ligase (tetradecenoate transport via vectoral Co-A coupling)
   ATP [cytosol] + Coenzyme A [cytosol] + H+ [periplasm] + Tetradecenoate (n-C14:1) [periplasm] => AMP [cytosol] + H+ [cytosol] + Diphosphate [cytosol] + Tetradecenoyl-CoA (n-C14:1CoA) [cytosol]
   Genes: ACTI_15980 or ACTI_51870

24. Fatty-acid-CoA thioesterase (tetradecenoate)
   H2O + Tetradecenoyl-CoA (n-C14:1CoA) => Coenzyme A + H+ + Tetradecenoate (n-C14:1)  (cytosol)
   Genes: ACTI_36890

25. Fatty-acid-CoA ligase (hexadecanoate transport via vectoral Co-A coupling)
   ATP [cytosol] + Coenzyme A [cytosol] + H+ [periplasm] + Hexadecanoate (n-C16:0) [periplasm] => AMP [cytosol] + H+ [cytosol] + Palmitoyl-CoA (n-C16:0CoA) [cytosol] + Diphosphate [cytosol]
   Genes: ACTI_15980 or ACTI_51870

26. Fatty-acid-CoA thioesterase (hexadecanoate), EC 3.1.2.2, 3.1.2.22
   H2O + Palmitoyl-CoA (n-C16:0CoA) => Coenzyme A + H+ + Hexadecanoate (n-C16:0)  (cytosol)
   Genes: ACTI_29090 or ACTI_36890

27. Fatty-acid-CoA ligase (hexadecenoate transport via vectoral Co-A coupling)
   ATP [cytosol] + Coenzyme A [cytosol] + H+ [periplasm] + Hexadecenoate (n-C16:1) [periplasm] => AMP [cytosol] + H+ [cytosol] + Hexadecenoyl-CoA (n-C16:1CoA) [cytosol] + Diphosphate [cytosol]
   Genes: ACTI_15980 or ACTI_51870

28. Fatty-acid-CoA thioesterase (hexadecenoate)
   H2O + Hexadecenoyl-CoA (n-C16:1CoA) => Coenzyme A + H+ + Hexadecenoate (n-C16:1)  (cytosol)
   Genes: ACTI_29090 or ACTI_36890

29. Fatty-acid-CoA ligase (octadecanoate transport via vectoral Co-A coupling)
   ATP [cytosol] + Coenzyme A [cytosol] + H+ [periplasm] + Octadecanoate (n-C18:0) [periplasm] => AMP [cytosol] + H+ [cytosol] + Diphosphate [cytosol] + Stearoyl-CoA (n-C18:0CoA) [cytosol]
   Genes: ACTI_15980 or ACTI_51870

30. Fatty-acid-CoA thioesterase (octadecanoate), EC 3.1.2.2
   H2O + Stearoyl-CoA (n-C18:0CoA) => Coenzyme A + H+ + Octadecanoate (n-C18:0)  (cytosol)
   Genes: ACTI_36890

31. Fatty-acid-CoA ligase (octadecenoate transport via vectoral Co-A coupling)
   ATP [cytosol] + Coenzyme A [cytosol] + H+ [periplasm] + Octadecenoate (n-C18:1) [periplasm] => AMP [cytosol] + H+ [cytosol] + Octadecenoyl-CoA (n-C18:1CoA) [cytosol] + Diphosphate [cytosol]
   Genes: ACTI_15980 or ACTI_51870

32. Fatty-acid-CoA thioesterase (octadecenoate)
   H2O + Octadecenoyl-CoA (n-C18:1CoA) => Coenzyme A + H+ + Octadecenoate (n-C18:1)  (cytosol)
   Genes: ACTI_36890

33. Fatty-acid-CoA ligase (hexanoate transport via vectoral Co-A coupling)
   ATP [cytosol] + Coenzyme A [cytosol] + H+ [periplasm] + Hexanoate (n-C6:0) [periplasm] => AMP [cytosol] + H+ [cytosol] + Hexanoyl-CoA (n-C6:0CoA) [cytosol] + Diphosphate [cytosol]
   Genes: ACTI_15980 or ACTI_51870

34. Fatty-acid-CoA thioesterase (hexanoate)
   H2O + Hexanoyl-CoA (n-C6:0CoA) => Coenzyme A + H+ + Hexanoate (n-C6:0)  (cytosol)
   Genes: ACTI_36890

35. Fatty-acid-CoA ligase (octanoate transport via vectoral Co-A coupling)
   ATP [cytosol] + Coenzyme A [cytosol] + H+ [periplasm] + Octanoate (n-C8:0) [periplasm] => AMP [cytosol] + H+ [cytosol] + Octanoyl-CoA (n-C8:0CoA) [cytosol] + Diphosphate [cytosol]
   Genes: ACTI_15980 or ACTI_51870

36. Fatty-acid-CoA thioesterase (octanoate)
   H2O + Octanoyl-CoA (n-C8:0CoA) => Coenzyme A + H+ + Octanoate (n-C8:0)  (cytosol)
   Genes: ACTI_36890

37. Glucosamine-1-phosphate N-acetyltransferase, EC 2.3.1.157, 2.3.1.4
   Acetyl-CoA + D-Glucosamine 1-phosphate => N-Acetyl-D-glucosamine 1-phosphate + Coenzyme A + H+  (cytosol)
   Genes: ACTI_35280

38. UDP-N-acetylglucosamine diphosphorylase, EC 2.7.7.23
   N-Acetyl-D-glucosamine 1-phosphate + H+ + UTP => Diphosphate + UDP-N-acetyl-D-glucosamine  (cytosol)
   Genes: ACTI_15040 or ACTI_35280

39. UDP-N-acetylglucosamine 2-epimerase, EC 5.1.3.14
   UDP-N-acetyl-D-glucosamine <=> UDP-N-acetyl-D-mannosamine  (cytosol)
   Genes: ACTI_18850 or ACTI_83410

40. UDP-N-acetylglucosamine 1-carboxyvinyltransferase, EC 2.5.1.7
   Phosphoenolpyruvate + UDP-N-acetyl-D-glucosamine => Phosphate + UDP-N-acetyl-3-O-(1-carboxyvinyl)-D-glucosamine  (cytosol)
   Genes: ACTI_12010 or ACTI_35090

41. UDP-N-acetylenolpyruvoylglucosamine reductase, EC 1.3.1.98
   H+ + Nicotinamide adenine dinucleotide phosphate - reduced + UDP-N-acetyl-3-O-(1-carboxyvinyl)-D-glucosamine => Nicotinamide adenine dinucleotide phosphate + UDP-N-acetylmuramate  (cytosol)
   Genes: ACTI_16720 or ACTI_75920

42. UDP-N-acetylmuramoyl-L-alanine synthetase, EC 6.3.2.8
   L-Alanine + ATP + UDP-N-acetylmuramate => ADP + H+ + Phosphate + UDP-N-acetylmuramoyl-L-alanine  (cytosol)
   Genes: ACTI_36340

43. UDP-N-acetylmuramoyl-L-alanyl-D-glutamate synthetase, EC 6.3.2.9
   ATP + D-Glutamate + UDP-N-acetylmuramoyl-L-alanine => ADP + H+ + Phosphate + UDP-N-acetylmuramoyl-L-alanyl-D-glutamate  (cytosol)
   Genes: ACTI_38640

44. UDP-N-acetylmuramoyl-L-alanyl-D-glutamyl-meso-2,6-diaminopimelate synthetase, EC 6.3.2.13
   Meso-2,6-Diaminoheptanedioate + ATP + UDP-N-acetylmuramoyl-L-alanyl-D-glutamate => ADP + H+ + Phosphate + UDP-N-acetylmuramoyl-L-alanyl-D-gamma-glutamyl-meso-2,6-diaminopimelate  (cytosol)
   Genes: ACTI_36290

45. UTP-glucose-1-phosphate uridylyltransferase (irreversible), EC 2.7.7.64, 2.7.7.9
   D-Glucose 1-phosphate + H+ + UTP => Diphosphate + UDPglucose  (cytosol)
   Genes: ACTI_15400

46. Glutamine-fructose-6-phosphate transaminase, EC 2.6.1.16
   D-Fructose 6-phosphate + L-Glutamine => D-Glucosamine 6-phosphate + L-Glutamate  (cytosol)
   Genes: ACTI_13080 or ACTI_27390

47. Phosphoglucosamine mutase, EC 5.4.2.10
   D-Glucosamine 1-phosphate <=> D-Glucosamine 6-phosphate  (cytosol)
   Genes: ACTI_27360

48. Myo-inositol 1-phosphatase, EC 3.1.3.25
   H2O + 1D-myo-Inositol 1-phosphate => Myo-Inositol + Phosphate  (cytosol)
   Genes: ACTI_08870 or ACTI_13180 or ACTI_14990 or ACTI_25970 or ACTI_56130 or ACTI_59110

49. Undecaprenyl-diphosphatase
   H2O + Undecaprenyl diphosphate => H+ + Phosphate + Undecaprenyl phosphate  (cytosol)
   Genes: ACTI_62810

50. GDP-mannose phyrophosphatase, EC 3.6.1.-, 3.6.1.21
   GDP-D-mannose + H2O => GMP + 2 H+ + D-Mannose 1-phosphate  (cytosol)
   Genes: ACTI_47650

51. Mannose-1-phosphate guanylyltransferase (GDP), EC 2.7.7.22
   GDP + H+ + D-Mannose 1-phosphate => GDP-D-mannose + Phosphate  (cytosol)
   Genes: ACTI_20250 or ACTI_29130

Subsystem: Cell Envelope Biosynthesis